A KEGG organism pathway
Organism: Brevibacterium sp. BDJS002 (Prokaryotes > Bacteria > Actinomycetota > Brevibacterium)
The steps and any description are KEGG's general ones. This genome's genes are matched to them by orthology.
Only part of this genome's gene assignments is listed here.

[Reactions]
  Chloroacetic acid => Glycolate. Chloroacetic acid + H2O <=> Glycolate + Hydrochloric acid (R05287, EC 3.8.1.2). Catalysed by 2-haloacid dehalogenase: PGC08_08150.
  4-Chlorocatechol => 3-Chloro-cis,cis-muconate. 4-Chlorocatechol + Oxygen <=> 3-Chloro-cis,cis-muconate (R04258, EC 1.13.11.1). Catalysed by catechol 1,2-dioxygenase: catA (PGC08_01885).
  Tetrachlorocatechol => Tetrachloro-cis,cis-muconate. Tetrachlorocatechol + Oxygen <=> Tetrachloro-cis,cis-muconate (R09134, EC 1.13.11.1). Catalysed by catechol 1,2-dioxygenase: catA.

This pathway is Chlorocyclohexane and chlorobenzene degradation - Brevibacterium sp. BDJS002.
KEGG pathway breb00361
Class: Metabolism > Xenobiotics biodegradation and metabolism
